Pathway: Sulfur cycle - Helicobacter pylori SJM180
KEGG pathway hpm01320
Organism: Helicobacter pylori SJM180 (Prokaryotes > Bacteria > Campylobacterota > Helicobacter)
Genes are placed on KEGG's reference pathway by orthology. The organism may not use every step.
Class: Pathway map

Reactions
- Hydrogen sulfide => L-Cysteine. O-Acetyl-L-serine + Hydrogen sulfide <=> L-Cysteine + Acetate (R00897, EC 2.5.1.47). Catalysed by cysteine synthase: HPSJM_00600.

Modules complete in this genome
- Cysteine biosynthesis, serine => cysteine (M00021)
